Transport in an organism or community that the file does not name
Subsystem of Rhizobium_SEED_model (davidarturolr/BCOM4102), a genome-scale metabolic model of an organism or community that the file does not name. It holds 103 reactions and 47 genes.
The model file names no subsystems; reactions are grouped by the subsystem or pathway that their identifiers have in BiGG, VMH, KEGG or MetaCyc, so a group may be only a fragment of its pathway.

- H2O [cytosol_0] + ATP [cytosol_0] + Ornithine [extracellular_0] → ADP [cytosol_0] + Phosphate [cytosol_0] + Ornithine [cytosol_0] + H+ [cytosol_0]. ornithine transport via ABC system (EC 3.6.3.21), encoded by fig|6666666.757264.peg.95.
- Urea [extracellular_0] ⇌ Urea [cytosol_0]. Urea transport via facilitate diffusion, encoded by fig|6666666.757264.peg.476.
- H2O [cytosol_0] + ATP [cytosol_0] + Pb [cytosol_0] → ADP [cytosol_0] + Phosphate [cytosol_0] + H+ [cytosol_0] + Pb [extracellular_0]. Lead (Pb+2) ABC transporter, encoded by fig|6666666.757264.peg.147.
- H2O [cytosol_0] + ATP [cytosol_0] + L-alanylglycine [extracellular_0] ⇌ ADP [cytosol_0] + Phosphate [cytosol_0] + H+ [cytosol_0] + L-alanylglycine [cytosol_0]. oligopeptide transporting ATPase (EC 3.6.3.23, 3.A.1.5.-), encoded by fig|6666666.757264.peg.531.
- H2O [cytosol_0] + ATP [cytosol_0] + ala-L-Thr-L [extracellular_0] → ADP [cytosol_0] + Phosphate [cytosol_0] + H+ [cytosol_0] + ala-L-Thr-L [cytosol_0]. Dipeptide transport via ABC system (ala-thr) (EC 3.A.1.5.-), encoded by fig|6666666.757264.peg.531.
- H2O [cytosol_0] + ATP [cytosol_0] + ala-L-glu-L [extracellular_0] → ADP [cytosol_0] + Phosphate [cytosol_0] + H+ [cytosol_0] + ala-L-glu-L [cytosol_0]. Dipeptide transport via ABC system (ala-glu) (EC 3.A.1.5.-), encoded by fig|6666666.757264.peg.531.
- H2O [cytosol_0] + ATP [cytosol_0] + Cd2+ [cytosol_0] → ADP [cytosol_0] + Phosphate [cytosol_0] + H+ [cytosol_0] + Cd2+ [extracellular_0]. Cadmium translocating P type ATPase (EC 3.6.3.3, 3.6.3.46, 3.A.3.-.-), encoded by fig|6666666.757264.peg.147.
- H2O [cytosol_0] + ATP [cytosol_0] + Glycerol-3-phosphate [extracellular_0] → ADP [cytosol_0] + Phosphate [cytosol_0] + H+ [cytosol_0] + Glycerol-3-phosphate [cytosol_0]. ATP phosphohydrolase glycerol 3 phosphate importing (EC 3.6.3.20, 7.6.2.j), encoded by (fig|6666666.757264.peg.155 or fig|6666666.757264.peg.140) or (fig|6666666.757264.peg.938 or fig|6666666.757264.peg.946) or fig|6666666.757264.peg.945.
- H2O [cytosol_0] → H2O [extracellular_0]. H2Ot5, encoded by unknown gene.
- H2O [cytosol_0] + ATP [cytosol_0] + L-Leucine [extracellular_0] → ADP [cytosol_0] + Phosphate [cytosol_0] + H+ [cytosol_0] + L-Leucine [cytosol_0]. nonpolar amino acid transporting ATPase (EC 3.6.3.22), encoded by (fig|6666666.757264.peg.603 or fig|6666666.757264.peg.956 or fig|6666666.757264.peg.496 or fig|6666666.757264.peg.547) or (fig|6666666.757264.peg.551 or fig|6666666.757264.peg.115 or fig|6666666.757264.peg.607) or (fig|6666666.757264.peg.954 or fig|6666666.757264.peg.537) or fig|6666666.757264.peg.604 or fig|6666666.757264.peg.538.
- H2O [cytosol_0] + ATP [cytosol_0] + Cys-Gly [extracellular_0] → ADP [cytosol_0] + Phosphate [cytosol_0] + H+ [cytosol_0] + Cys-Gly [cytosol_0]. oligopeptide transporting ATPase (EC 3.6.3.23, 3.A.1.5.-), encoded by fig|6666666.757264.peg.531.
- (R)-3-Hydroxybutanoate [extracellular_0] ⇌ (R)-3-Hydroxybutanoate [cytosol_0]. transport of (r)-3-hydroxybutanoate [extraorganism-cytosol](passive), encoded by fig|6666666.757264.peg.473.
- H2O [cytosol_0] + ATP [cytosol_0] + hexanesulfonate [extracellular_0] → ADP [cytosol_0] + Phosphate [cytosol_0] + H+ [cytosol_0] + hexanesulfonate [cytosol_0]. hexanesulfonate transport via ABC system, encoded by (fig|6666666.757264.peg.7 or fig|6666666.757264.peg.124) and (fig|6666666.757264.peg.5 or fig|6666666.757264.peg.125 or fig|6666666.757264.peg.126) and unknown gene.
- H2O [cytosol_0] + ATP [cytosol_0] + Gly-Met [extracellular_0] → ADP [cytosol_0] + Phosphate [cytosol_0] + H+ [cytosol_0] + Gly-Met [cytosol_0]. oligopeptide transporting ATPase (EC 3.6.3.23, 3.A.1.5.-), encoded by fig|6666666.757264.peg.531.
- 0.5 O2 [cytosol_0] + 2.5 H+ [cytosol_0] + Ubiquinol-8 [cytosol_0] → H2O [cytosol_0] + 2.5 H+ [extracellular_0] + Ubiquinone-8 [cytosol_0]. cytochrome oxidase bo3 (ubiquinol-8: 2.5 protons), encoded by fig|6666666.757264.peg.109 or fig|6666666.757264.peg.111 or fig|6666666.757264.peg.112 or fig|6666666.757264.peg.110.
- H2O [cytosol_0] + ATP [cytosol_0] + ala-L-asp-L [extracellular_0] → ADP [cytosol_0] + Phosphate [cytosol_0] + H+ [cytosol_0] + ala-L-asp-L [cytosol_0]. oligopeptide transporting ATPase (EC 3.6.3.23, 3.A.1.5.-), encoded by fig|6666666.757264.peg.531.
- H2O [cytosol_0] + ATP [cytosol_0] + ethanesulfonate [extracellular_0] → ADP [cytosol_0] + Phosphate [cytosol_0] + H+ [cytosol_0] + ethanesulfonate [cytosol_0]. ethanesulfonate transport via ABC system, encoded by (fig|6666666.757264.peg.124 or fig|6666666.757264.peg.7) and (fig|6666666.757264.peg.125 or fig|6666666.757264.peg.5 or fig|6666666.757264.peg.126) and unknown gene.
- H2O [cytosol_0] + ATP [cytosol_0] + Taurine [extracellular_0] → ADP [cytosol_0] + Phosphate [cytosol_0] + H+ [cytosol_0] + Taurine [cytosol_0]. ATP phosphohydrolase taurine importing (EC 3.6.3.36, 3.A.1.17.-), encoded by (fig|6666666.757264.peg.124 or fig|6666666.757264.peg.7) and unknown gene and (fig|6666666.757264.peg.126 or fig|6666666.757264.peg.5 or fig|6666666.757264.peg.125).
- H2O [cytosol_0] + ATP [cytosol_0] + Gly-Phe [extracellular_0] → ADP [cytosol_0] + Phosphate [cytosol_0] + H+ [cytosol_0] + Gly-Phe [cytosol_0]. Gly-Phe ABC transporters (EC 3.A.1.5.-), encoded by fig|6666666.757264.peg.531.
- H2O [cytosol_0] + ATP [cytosol_0] + Spermidine [extracellular_0] → ADP [cytosol_0] + Phosphate [cytosol_0] + H+ [cytosol_0] + Spermidine [cytosol_0]. spermidine transport via ABC system (EC 3.6.3.31), encoded by unknown gene and (fig|6666666.757264.peg.318 or fig|6666666.757264.peg.24) and fig|6666666.757264.peg.316 and unknown genes and fig|6666666.757264.peg.319 and unknown gene.
- H2O [cytosol_0] + ATP [cytosol_0] + Ferrichrome [extracellular_0] → ADP [cytosol_0] + Phosphate [cytosol_0] + H+ [cytosol_0] + Ferrichrome [cytosol_0]. ferrichrome transport via ABC system, encoded by unknown gene and (fig|6666666.757264.peg.695 or fig|6666666.757264.peg.870) and unknown gene and fig|6666666.757264.peg.869.
- H2O [cytosol_0] + ATP [cytosol_0] + Gly-Cys [extracellular_0] → ADP [cytosol_0] + Phosphate [cytosol_0] + H+ [cytosol_0] + Gly-Cys [cytosol_0]. Gly-Cys ABC transporters (EC 3.A.1.5.-), encoded by fig|6666666.757264.peg.531.
- H2O [cytosol_0] + ATP [cytosol_0] + L-Lysine [extracellular_0] → ADP [cytosol_0] + Phosphate [cytosol_0] + L-Lysine [cytosol_0] + H+ [cytosol_0]. ATP phosphohydrolase polar amino acid importing (EC 3.6.3.21), encoded by fig|6666666.757264.peg.95.
- H2O [cytosol_0] + ATP [cytosol_0] + Putrescine [extracellular_0] → ADP [cytosol_0] + Phosphate [cytosol_0] + H+ [cytosol_0] + Putrescine [cytosol_0]. putrescine transport via ABC system (EC 3.6.3.31), encoded by fig|6666666.757264.peg.316 and (fig|6666666.757264.peg.318 or fig|6666666.757264.peg.24) and unknown genes and fig|6666666.757264.peg.319 and unknown gene.
- H2O [cytosol_0] + ATP [cytosol_0] + Gly-Gln [extracellular_0] → ADP [cytosol_0] + Phosphate [cytosol_0] + H+ [cytosol_0] + Gly-Gln [cytosol_0]. oligopeptide transporting ATPase (EC 3.6.3.23, 3.A.1.5.-), encoded by fig|6666666.757264.peg.531.
- H2O [cytosol_0] + ATP [cytosol_0] + Amylotriose [extracellular_0] → ADP [cytosol_0] + Phosphate [cytosol_0] + H+ [cytosol_0] + Amylotriose [cytosol_0]. ATP phosphohydrolase disaccharide importing (EC 3.6.3.18), encoded by unknown genes and fig|6666666.757264.peg.511.
- H2O [cytosol_0] + ATP [cytosol_0] + Mg [extracellular_0] → ADP [cytosol_0] + Phosphate [cytosol_0] + H+ [cytosol_0] + Mg [cytosol_0]. Mg2 plus importing ATPase (EC 3.6.3.2, 7.2.2.m), encoded by unknown gene.
- H2O [cytosol_0] + ATP [cytosol_0] + Maltose [extracellular_0] → ADP [cytosol_0] + Phosphate [cytosol_0] + H+ [cytosol_0] + Maltose [cytosol_0]. Maltose-ABC transport (EC 3.6.3.18, 3.6.3.19, 3.A.1.1.-), encoded by unknown genes and fig|6666666.757264.peg.511.
- H2O [cytosol_0] + ATP [cytosol_0] + Isethionate [extracellular_0] → ADP [cytosol_0] + Phosphate [cytosol_0] + H+ [cytosol_0] + Isethionate [cytosol_0]. Isethionate transport via ABC system, encoded by (fig|6666666.757264.peg.124 or fig|6666666.757264.peg.7) and (fig|6666666.757264.peg.126 or fig|6666666.757264.peg.125 or fig|6666666.757264.peg.5) and unknown gene.
- H2O [cytosol_0] + ATP [cytosol_0] + butanesulfonate [extracellular_0] → ADP [cytosol_0] + Phosphate [cytosol_0] + H+ [cytosol_0] + butanesulfonate [cytosol_0]. butanesulfonate transport via ABC system, encoded by (fig|6666666.757264.peg.7 or fig|6666666.757264.peg.124) and unknown gene and (fig|6666666.757264.peg.126 or fig|6666666.757264.peg.5 or fig|6666666.757264.peg.125).
- H2O [cytosol_0] + ATP [cytosol_0] + Gly-Tyr [extracellular_0] → ADP [cytosol_0] + Phosphate [cytosol_0] + H+ [cytosol_0] + Gly-Tyr [cytosol_0]. Gly-Try ABC transporters (EC 3.A.1.5.-), encoded by fig|6666666.757264.peg.531.
- H2O [cytosol_0] + ATP [cytosol_0] + fe3 [extracellular_0] → ADP [cytosol_0] + Phosphate [cytosol_0] + H+ [cytosol_0] + fe3 [cytosol_0]. ATP phosphohydrolase ferric ion transporting (EC 3.6.3.30, 7.2.2.e), encoded by unknown gene.
- 2 H+ [cytosol_0] + Nitrate [cytosol_0] + Menaquinol 8 [cytosol_0] ⇌ H2O [cytosol_0] + 2 H+ [extracellular_0] + Nitrite [cytosol_0] + Menaquinone 8 [cytosol_0]. Nitrate reductase (Menaquinol-8), encoded by fig|6666666.757264.peg.832 or (fig|6666666.757264.peg.929 and fig|6666666.757264.peg.928 and fig|6666666.757264.peg.930 and fig|6666666.757264.peg.927).
- 2 H+ [cytosol_0] + Nitrate [cytosol_0] + Ubiquinol-8 [cytosol_0] → H2O [cytosol_0] + 2 H+ [extracellular_0] + Nitrite [cytosol_0] + Ubiquinone-8 [cytosol_0]. Nitrate reductase (Ubiquinol-8) (EC 1.7.99.4), encoded by fig|6666666.757264.peg.929 and fig|6666666.757264.peg.928 and fig|6666666.757264.peg.927 and fig|6666666.757264.peg.930.
- Cl- [cytosol_0] ⇌ Cl- [extracellular_0]. chlorideion transport out via diffusion, encoded by fig|6666666.757264.peg.45.
- H2O [cytosol_0] + ATP [cytosol_0] + Hg2+ [cytosol_0] → ADP [cytosol_0] + Phosphate [cytosol_0] + H+ [cytosol_0] + Hg2+ [extracellular_0]. Mercury (Hg+2) ABC transporter, encoded by fig|6666666.757264.peg.147.
- H2O [cytosol_0] + ATP [cytosol_0] + Ala-Leu [extracellular_0] → ADP [cytosol_0] + Phosphate [cytosol_0] + H+ [cytosol_0] + Ala-Leu [cytosol_0]. oligopeptide transporting ATPase (EC 3.6.3.23, 3.A.1.5.-), encoded by fig|6666666.757264.peg.531.
- H2O [cytosol_0] + ATP [cytosol_0] + L-Cysteate [extracellular_0] → ADP [cytosol_0] + Phosphate [cytosol_0] + H+ [cytosol_0] + L-Cysteate [cytosol_0]. cysteate transport via ABC system, encoded by (fig|6666666.757264.peg.7 or fig|6666666.757264.peg.124) and (fig|6666666.757264.peg.5 or fig|6666666.757264.peg.125 or fig|6666666.757264.peg.126) and unknown gene.
- H2O [cytosol_0] + ATP [cytosol_0] + gly-asp-L [extracellular_0] → ADP [cytosol_0] + Phosphate [cytosol_0] + H+ [cytosol_0] + gly-asp-L [cytosol_0]. oligopeptide transporting ATPase (EC 3.6.3.23), encoded by fig|6666666.757264.peg.531.
- H2O [cytosol_0] + ATP [cytosol_0] + MOPS [extracellular_0] → ADP [cytosol_0] + Phosphate [cytosol_0] + H+ [cytosol_0] + MOPS [cytosol_0]. MOPS transport via ABC system, encoded by (fig|6666666.757264.peg.124 or fig|6666666.757264.peg.7) and unknown gene and (fig|6666666.757264.peg.5 or fig|6666666.757264.peg.125 or fig|6666666.757264.peg.126).
- 0.5 O2 [cytosol_0] + 2 H+ [cytosol_0] + Menaquinol 8 [cytosol_0] → H2O [cytosol_0] + 2 H+ [extracellular_0] + Menaquinone 8 [cytosol_0]. cytochrome oxidase bd (menaquinol-8: 2 protons), encoded by fig|6666666.757264.peg.109 or fig|6666666.757264.peg.111 or fig|6666666.757264.peg.112 or fig|6666666.757264.peg.110.
- H+ [extracellular_0] + HYXN [extracellular_0] ⇌ H+ [cytosol_0] + HYXN [cytosol_0]. Hypoxanthine ion-coupled transport, encoded by fig|6666666.757264.peg.887.
- H2O [cytosol_0] + ATP [cytosol_0] + Sulfoacetate [extracellular_0] → ADP [cytosol_0] + Phosphate [cytosol_0] + H+ [cytosol_0] + Sulfoacetate [cytosol_0]. sulfoacetate transport via ABC system, encoded by (fig|6666666.757264.peg.124 or fig|6666666.757264.peg.7) and (fig|6666666.757264.peg.126 or fig|6666666.757264.peg.125 or fig|6666666.757264.peg.5) and unknown gene.
- H2O [cytosol_0] + ATP [cytosol_0] + gly-pro-L [extracellular_0] → ADP [cytosol_0] + Phosphate [cytosol_0] + H+ [cytosol_0] + gly-pro-L [cytosol_0]. Dipeptide transport via ABC system (gly-pro-L) (EC 3.A.1.5.-), encoded by fig|6666666.757264.peg.531.
- H2O [cytosol_0] + ATP [cytosol_0] + Maltohexaose [extracellular_0] → ADP [cytosol_0] + Phosphate [cytosol_0] + H+ [cytosol_0] + Maltohexaose [cytosol_0]. maltohexaose transport via ABC system, encoded by fig|6666666.757264.peg.511.
- H2O [cytosol_0] + ATP [cytosol_0] + Gly-Leu [extracellular_0] → ADP [cytosol_0] + Phosphate [cytosol_0] + H+ [cytosol_0] + Gly-Leu [cytosol_0]. Gly-Leu ABC transporters (EC 3.A.1.5.-), encoded by fig|6666666.757264.peg.531.
- H2O [cytosol_0] + ATP [cytosol_0] + L-Isoleucine [extracellular_0] → ADP [cytosol_0] + Phosphate [cytosol_0] + H+ [cytosol_0] + L-Isoleucine [cytosol_0]. nonpolar amino acid transporting ATPase (EC 3.6.3.22), encoded by (fig|6666666.757264.peg.956 or fig|6666666.757264.peg.603 or fig|6666666.757264.peg.547 or fig|6666666.757264.peg.496) or (fig|6666666.757264.peg.551 or fig|6666666.757264.peg.607 or fig|6666666.757264.peg.115) or (fig|6666666.757264.peg.954 or fig|6666666.757264.peg.537) or fig|6666666.757264.peg.604 or fig|6666666.757264.peg.538.
- O2 [extracellular_0] ⇌ O2 [cytosol_0]. O2 transport via diffusion, encoded by unknown gene.
- H2O [cytosol_0] + ATP [cytosol_0] + gly-glu-L [extracellular_0] → ADP [cytosol_0] + Phosphate [cytosol_0] + H+ [cytosol_0] + gly-glu-L [cytosol_0]. Dipeptide transport via ABC system (gly-glu), encoded by fig|6666666.757264.peg.531.
- H2O [cytosol_0] + ATP [cytosol_0] + methanesulfonate [extracellular_0] → ADP [cytosol_0] + Phosphate [cytosol_0] + H+ [cytosol_0] + methanesulfonate [cytosol_0]. methanesulfonate transport via ABC system, encoded by (fig|6666666.757264.peg.7 or fig|6666666.757264.peg.124) and unknown gene and (fig|6666666.757264.peg.5 or fig|6666666.757264.peg.125 or fig|6666666.757264.peg.126).
- H2O [cytosol_0] + ATP [cytosol_0] + Ala-Gln [extracellular_0] → ADP [cytosol_0] + Phosphate [cytosol_0] + H+ [cytosol_0] + Ala-Gln [cytosol_0]. oligopeptide transporting ATPase (EC 3.6.3.23, 3.A.1.5.-), encoded by fig|6666666.757264.peg.531.
- H2O [cytosol_0] + ATP [cytosol_0] + L-Glutamine [extracellular_0] → ADP [cytosol_0] + Phosphate [cytosol_0] + L-Glutamine [cytosol_0] + H+ [cytosol_0]. ATP phosphohydrolase polar amino acid importing (EC 3.6.3.21, 7.4.2.1), encoded by fig|6666666.757264.peg.80.
- H2O [cytosol_0] + ATP [cytosol_0] + met-L-ala-L [extracellular_0] → ADP [cytosol_0] + Phosphate [cytosol_0] + H+ [cytosol_0] + met-L-ala-L [cytosol_0]. Dipeptide transport via ABC system (met-ala) (EC 3.A.1.5.-), encoded by fig|6666666.757264.peg.531.
- H2O [cytosol_0] + ATP [cytosol_0] + L-Valine [extracellular_0] → ADP [cytosol_0] + Phosphate [cytosol_0] + H+ [cytosol_0] + L-Valine [cytosol_0]. nonpolar amino acid transporting ATPase (EC 3.6.3.22), encoded by (fig|6666666.757264.peg.603 or fig|6666666.757264.peg.956 or fig|6666666.757264.peg.547 or fig|6666666.757264.peg.496) or (fig|6666666.757264.peg.115 or fig|6666666.757264.peg.607 or fig|6666666.757264.peg.551) or (fig|6666666.757264.peg.537 or fig|6666666.757264.peg.954) or fig|6666666.757264.peg.604 or fig|6666666.757264.peg.538.
- H2O [cytosol_0] + ATP [cytosol_0] + gly-asn-L [extracellular_0] → ADP [cytosol_0] + Phosphate [cytosol_0] + H+ [cytosol_0] + gly-asn-L [cytosol_0]. Dipeptide transport via ABC system (gly-asn) (EC 3.A.1.5.-), encoded by fig|6666666.757264.peg.531.
- H2O [cytosol_0] + ATP [cytosol_0] + Ala-His [extracellular_0] → ADP [cytosol_0] + Phosphate [cytosol_0] + H+ [cytosol_0] + Ala-His [cytosol_0]. oligopeptide transporting ATPase (EC 3.6.3.23, 3.A.1.5.-), encoded by fig|6666666.757264.peg.531.
- CO2 [extracellular_0] ⇌ CO2 [cytosol_0]. CO2 transporter via diffusion, encoded by unknown gene.
- L-Tryptophan [extracellular_0] + H+ [extracellular_0] → L-Tryptophan [cytosol_0] + H+ [cytosol_0]. L-tryptophan transport in via proton symport (EC 2.A.3.1.-), encoded by unknown gene.
- H+ [extracellular_0] + Folate [extracellular_0] → H+ [cytosol_0] + Folate [cytosol_0]. folate transport via proton simport, encoded by unknown gene.
- PPi [cytosol_0] + H+ [cytosol_0] → H+ [extracellular_0] + PPi [extracellular_0]. phosphate ABC transporter permease protein, encoded by unknown gene.
- Co2+ [extracellular_0] → Co2+ [cytosol_0]. cobalt transport in/out via permease (no H+), encoded by unknown gene.
- H+ [cytosol_0] + Ca2+ [extracellular_0] → H+ [extracellular_0] + Ca2+ [cytosol_0]. calcium transport in/out via proton antiporter (EC 2.A.19.-.-), encoded by unknown gene.
- L-Arginine [extracellular_0] + H+ [extracellular_0] → L-Arginine [cytosol_0] + H+ [cytosol_0]. ARGt2, encoded by unknown gene.
- TTP [extracellular_0] → TTP [cytosol_0]. dTTP reversible uniport, encoded by unknown gene.
- Nicotinamide [cytosol_0] + H+ [cytosol_0] → Nicotinamide [extracellular_0] + H+ [extracellular_0]. rxn11334, encoded by unknown gene.
- D-Arabinose [extracellular_0] → D-Arabinose [cytosol_0]. Transport of arabinose low affinity extracellular, encoded by unknown gene.
- NADP [extracellular_0] → NADP [cytosol_0]. NADP transporter, encoded by unknown gene.
- ddca [extracellular_0] → ddca [cytosol_0]. Fatty acid permease, encoded by unknown gene.
- H2O [cytosol_0] + ATP [cytosol_0] + meso-2,6-Diaminopimelate [extracellular_0] → ADP [cytosol_0] + meso-2,6-Diaminopimelate [cytosol_0] + H+ [cytosol_0] + Phosphate [cytosol_0]. M-diaminopimelic acid ABC transport (EC 7.4.2.-), encoded by unknown gene.
- K+ [extracellular_0] + NH3 [cytosol_0] → NH3 [extracellular_0] + K+ [cytosol_0]. ammonium transport out via K+ antiport, encoded by unknown gene.
- Dextrin [extracellular_0] + H+ [extracellular_0] → Dextrin [cytosol_0] + H+ [cytosol_0]. Dextrin transport in via proton symport, encoded by unknown gene.
- UMP [extracellular_0] + H+ [extracellular_0] → H+ [cytosol_0] + UMP [cytosol_0]. UMP transport in via proton symport, encoded by unknown gene.
- Lanosterol [extracellular_0] → Lanosterol [cytosol_0]. ATP-dependent permease AUS1, encoded by unknown gene.
- dGTP [extracellular_0] → dGTP [cytosol_0]. Dinucleoside transport (dGTP), encoded by unknown gene.
- Sulfate [extracellular_0] + H+ [extracellular_0] → Sulfate [cytosol_0] + H+ [cytosol_0]. sulfate transport in via proton symport (EC 2.A.53.-.-), encoded by unknown gene.
- N2 [cytosol_0] → N2 [extracellular_0]. Nitrogen exchange, diffusion, encoded by unknown gene.
- Zn2+ [extracellular_0] + H+ [cytosol_0] + Phosphate [cytosol_0] + ADP [cytosol_0] → Zn2+ [cytosol_0] + ATP [cytosol_0] + H2O [cytosol_0]. Zn2 plus exporting ATPase (EC 3.6.3.5, 7.2.2.j), encoded by unknown gene.
- S-Adenosyl-L-methionine [extracellular_0] + H+ [extracellular_0] → S-Adenosyl-L-methionine [cytosol_0] + H+ [cytosol_0]. S adenosylmethionine permease SAM3, encoded by unknown gene.
- Riboflavin [extracellular_0] + H+ [extracellular_0] → Riboflavin [cytosol_0] + H+ [cytosol_0]. riboflavin transport in via proton symport, encoded by unknown gene.
- Thiamin [extracellular_0] + H+ [extracellular_0] → H+ [cytosol_0] + Thiamin [cytosol_0]. Thiamine transporter, encoded by unknown gene.
- CMP [extracellular_0] + H+ [extracellular_0] → CMP [cytosol_0] + H+ [cytosol_0]. CMP transport in/out via proton symport, encoded by unknown gene.
- Niacin [cytosol_0] → Niacin [extracellular_0]. Nicotinate transport Plasma membrane, encoded by unknown gene.
- CoA [extracellular_0] → CoA [cytosol_0]. CoA transporter, encoded by unknown gene.
- Dephospho-CoA [extracellular_0] + 2 H+ [extracellular_0] → 2 H+ [cytosol_0] + Dephospho-CoA [cytosol_0]. Dephospho-CoA transporter, encoded by unknown gene.
- H+ [extracellular_0] + Deoxyguanosine [extracellular_0] → Deoxyguanosine [cytosol_0] + H+ [cytosol_0]. deoxyguanosine transport in via proton symport, encoded by unknown gene.
- dTMP [extracellular_0] + H+ [extracellular_0] → dTMP [cytosol_0] + H+ [cytosol_0]. dTMP transport in/out via proton symport, encoded by unknown gene.
- H+ [extracellular_0] + L-Serine [extracellular_0] → H+ [cytosol_0] + L-Serine [cytosol_0]. SERt2 (EC 2.A.42.-.-), encoded by unknown gene.
- H+ [extracellular_0] + ocdca [extracellular_0] → H+ [cytosol_0] + ocdca [cytosol_0]. Octadecanoate transport via proton symport, encoded by unknown gene.
- ATP [cytosol_0] + H2O [cytosol_0] + Heme [extracellular_0] → Phosphate [cytosol_0] + Heme [cytosol_0] + H+ [cytosol_0] + ADP [cytosol_0]. Heme transport via ABC system, encoded by unknown gene.
- H+ [extracellular_0] + Aminoethanol [extracellular_0] → H+ [cytosol_0] + Aminoethanol [cytosol_0]. ethanolamine transport in/out via proton symport (EC 2.A.3.5.-), encoded by unknown gene.
- Myristic acid [extracellular_0] + H+ [extracellular_0] → H+ [cytosol_0] + Myristic acid [cytosol_0]. Tetradecanoate transport via proton symport, encoded by unknown gene.
- H+ [extracellular_0] + N-Acetyl-D-glucosamine [extracellular_0] → N-Acetyl-D-glucosamine [cytosol_0] + H+ [cytosol_0]. Transport of N acetylglucosamine extracellular, encoded by unknown gene.
- GTP [extracellular_0] → GTP [cytosol_0]. Nucleoside transport (GTP), encoded by unknown gene.
- Menaquinone 7 [extracellular_0] → Menaquinone 7 [cytosol_0]. Menaquinone transport, encoded by unknown gene.
- Pyridoxol [extracellular_0] → Pyridoxol [cytosol_0]. vitamin B6 transport Plasma membrane, encoded by unknown gene.
- ATP [cytosol_0] + Cobinamide [extracellular_0] + H2O [cytosol_0] → Phosphate [cytosol_0] + H+ [cytosol_0] + Cobinamide [cytosol_0] + ADP [cytosol_0]. Cobinamide transport via ABC system (EC 7.6.2.g), encoded by unknown gene.
- Mn2+ [extracellular_0] + H+ [extracellular_0] → H+ [cytosol_0] + Mn2+ [cytosol_0]. manganese transport in via proton symport (EC 2.A.55.-.-), encoded by unknown gene.
- Sucrose [extracellular_0] + Phosphoenolpyruvate [cytosol_0] → Pyruvate [cytosol_0] + 6-Phosphosucrose [cytosol_0]. sucrose transport via PEP:Pyr PTS, encoded by unknown gene.
- dATP [extracellular_0] → dATP [cytosol_0]. Dinucleoside transport (dATP), encoded by unknown gene.
- H2O [cytosol_0] + ATP [cytosol_0] + Cu2+ [extracellular_0] → ADP [cytosol_0] + Phosphate [cytosol_0] + Cu2+ [cytosol_0] + H+ [cytosol_0]. Copper transport via ABC system, encoded by fig|6666666.757264.peg.147.
- H2O [cytosol_0] + ATP [cytosol_0] + Cu2+ [cytosol_0] → ADP [cytosol_0] + Phosphate [cytosol_0] + Cu2+ [extracellular_0] + H+ [cytosol_0]. Copper transporting ATPase (EC 3.6.3.-, 3.6.3.4, 3.A.3.-.-), encoded by fig|6666666.757264.peg.147.
- L-Proline [cytosol_0] ⇌ L-Proline [extracellular_0]. EX_pro_L_e, encoded by fig|6666666.757264.peg.875.
- H+ [extracellular_0] + L-Proline [extracellular_0] ⇌ H+ [cytosol_0] + L-Proline [cytosol_0]. L-proline transport in via proton symport, encoded by fig|6666666.757264.peg.875.

Genes: fig|6666666.757264.peg.95, fig|6666666.757264.peg.476, fig|6666666.757264.peg.147, fig|6666666.757264.peg.531, fig|6666666.757264.peg.155, fig|6666666.757264.peg.140, fig|6666666.757264.peg.938, fig|6666666.757264.peg.946, fig|6666666.757264.peg.945, fig|6666666.757264.peg.603, fig|6666666.757264.peg.956, fig|6666666.757264.peg.496, fig|6666666.757264.peg.547, fig|6666666.757264.peg.551, fig|6666666.757264.peg.115, fig|6666666.757264.peg.607, fig|6666666.757264.peg.954, fig|6666666.757264.peg.537, fig|6666666.757264.peg.604, fig|6666666.757264.peg.538, fig|6666666.757264.peg.473, fig|6666666.757264.peg.7, fig|6666666.757264.peg.124, fig|6666666.757264.peg.5, fig|6666666.757264.peg.125, fig|6666666.757264.peg.126, fig|6666666.757264.peg.109, fig|6666666.757264.peg.111, fig|6666666.757264.peg.112, fig|6666666.757264.peg.110, fig|6666666.757264.peg.318, fig|6666666.757264.peg.24, fig|6666666.757264.peg.316, fig|6666666.757264.peg.319, fig|6666666.757264.peg.695, fig|6666666.757264.peg.870, fig|6666666.757264.peg.869, fig|6666666.757264.peg.511, fig|6666666.757264.peg.875, fig|6666666.757264.peg.832, fig|6666666.757264.peg.929, fig|6666666.757264.peg.928, fig|6666666.757264.peg.930, fig|6666666.757264.peg.927, fig|6666666.757264.peg.45, fig|6666666.757264.peg.887, fig|6666666.757264.peg.80